triacylglycerol degradation in Thalassiosira pseudonana
Subsystem of phaeogem Thalassiosira pseudonana, a genome-scale metabolic model of Thalassiosira pseudonana. It holds 3 reactions and 22 genes.

- a triacyl-sn-glycerol + H2O → a 1,2-diacyl-sn-glycerol + a fatty acid + H+ in the cytosol. GA 56, encoded by (THAPSDRAFT_2521) or (THAPSDRAFT_41637) or (THAPSDRAFT_5574) or (THAPSDRAFT_3655 and THAPSDRAFT_261941) or (THAPSDRAFT_24145 and THAPSDRAFT_2145) or (THAPSDRAFT_11878 and THAPSDRAFT_1972 and THAPSDRAFT_11853 and THAPSDRAFT_24492) or (THAPSDRAFT_24883) or (THAPS_7093) or (THAPS_264523) or (THAPSDRAFT_261941 and THAPSDRAFT_11878 and THAPSDRAFT_11853 and THAPSDRAFT_24492 and THAPSDRAFT_3655 and THAPSDRAFT_1972) or (THAPSDRAFT_33973).
- a 1,2-diacyl-sn-glycerol + H2O → a 2-acylglycerol + a fatty acid + H+ in the cytosol. RXN-1602, encoded by (THAPSDRAFT_11878 and THAPSDRAFT_1972 and THAPSDRAFT_11853 and THAPSDRAFT_24492) or (THAPSDRAFT_261941 and THAPSDRAFT_11878 and THAPSDRAFT_11853 and THAPSDRAFT_24492 and THAPSDRAFT_3655 and THAPSDRAFT_1972) or (THAPSDRAFT_3655 and THAPSDRAFT_261941) or (THAPS_264523).
- a 2-acylglycerol + H2O → glycerol + a fatty acid + H+ in the cytosol. RXN-12437, encoded by (THAPSDRAFT_261941 and THAPSDRAFT_11878 and THAPSDRAFT_11853 and THAPSDRAFT_24492 and THAPSDRAFT_3655 and THAPSDRAFT_1972) or (THAPSDRAFT_8472) or (THAPSDRAFT_16777) or (THAPS_269961) or (THAPSDRAFT_24004) or (THAPS_264523) or (THAPSDRAFT_268124) or (THAPSDRAFT_10314) or (THAPSDRAFT_11878 and THAPSDRAFT_1972 and THAPSDRAFT_11853 and THAPSDRAFT_24492) or (THAPSDRAFT_25270) or (THAPSDRAFT_3655 and THAPSDRAFT_261941).

Genes: THAPSDRAFT_11878, THAPSDRAFT_1972, THAPSDRAFT_11853, THAPSDRAFT_24492, THAPSDRAFT_261941, THAPSDRAFT_3655, THAPS_264523, THAPSDRAFT_8472, THAPSDRAFT_16777, THAPS_269961, THAPSDRAFT_24004, THAPSDRAFT_268124, THAPSDRAFT_10314, THAPSDRAFT_25270, THAPSDRAFT_2521, THAPSDRAFT_41637, THAPSDRAFT_5574, THAPSDRAFT_24145, THAPSDRAFT_2145, THAPSDRAFT_24883, THAPS_7093, THAPSDRAFT_33973